One subsystem of AGORA2 Salmonella enterica subsp enterica serovar Heidelberg str 41565, a genome-scale metabolic model of Salmonella enterica subsp enterica serovar Heidelberg str 41565, version 2.01: 4 reactions and 2 genes.

1. Coniferyl aldehyde:NADP oxidoreductase
   Coniferaldehyde + H2O + NADP+ <-> Ferulate + 2 H+ + NADPH  (cytosol)
   Genes: WP_000173208.1 or SEEH1565_RS35790

2. Coniferyl aldehyde:NAD oxidoreductase
   Coniferaldehyde + H2O + NAD+ <-> Ferulate + 2 H+ + NADH  (cytosol)
   Genes: WP_000173208.1 or SEEH1565_RS35790

3. sinapoyl aldehyde:NADP oxidoreductase
   H2O + NADP+ + Sinapaldehyde <-> 2 H+ + NADPH + Sinapate  (cytosol)
   Genes: WP_000173208.1 or SEEH1565_RS35790

4. sinapoyl aldehyde:NAD oxidoreductase
   H2O + NAD+ + Sinapaldehyde <-> 2 H+ + NADH + Sinapate  (cytosol)
   Genes: SEEH1565_RS35790 or WP_000173208.1

Genes: WP_000173208.1, SEEH1565_RS35790

Subsystem: Phenylpropanoid biosynthesis